Bifidobacterium bifidum NCIMB 41171 (cgj-tang/MAMBO_MCMC_run): Transport, extracellular
Organism: Bifidobacterium bifidum NCIMB 41171
73 reactions and 20 genes.
The model file names no subsystems; reactions are grouped by the subsystem or pathway that their identifiers have in BiGG, VMH, KEGG or MetaCyc, so a group may be only a fragment of its pathway.

1. 1,2 diacylglycerol transport (extracellular to cytoplasm, n-C18:0)
   1,2-Diacyl-sn-glycerol (dioctadecanoyl, n-C18:0) [extracellular] → 1,2-Diacyl-sn-glycerol (dioctadecanoyl, n-C18:0) [cytosol]

2. meso-2,6-Diaminoheptanedioate transport via proton symport, reversible
   meso-2,6-Diaminoheptanedioate [extracellular] + H+ [extracellular] ⇌ meso-2,6-Diaminoheptanedioate [cytosol] + H+ [cytosol]

3. 2-Oxobutanoate transport via proton symport, reversible
   2-Oxobutanoate [extracellular] + H+ [extracellular] ⇌ 2-Oxobutanoate [cytosol] + H+ [cytosol]

4. acetaldehyde reversible transport
   acetaldehyde [extracellular] ⇌ acetaldehyde [cytosol]

5. N-acetylgalactosamine reversible transport via proton symport
   N-acetyl-D-galactosamine [extracellular] + H+ [extracellular] ⇌ N-acetyl-D-galactosamine [cytosol] + H+ [cytosol]

6. N-acetylneuraminic acid uptake via ABC transporter
   N-acetylneuraminate [extracellular] + ATP [cytosol] + H2O [cytosol] → N-acetylneuraminate [cytosol] + ADP [cytosol] + H+ [cytosol] + phosphate [cytosol]

7. acetate transporter
   acetate [extracellular] ⇌ acetate [cytosol]

8. adenine transport in via proton symport, reversible
   Adenine [extracellular] + H+ [extracellular] ⇌ Adenine [cytosol] + H+ [cytosol]

9. L-alanyl-L-aspartate transport via ABC system
   L-alanyl-L-aspartate [extracellular] + ATP [cytosol] + H2O [cytosol] → ADP [cytosol] + L-alanyl-L-aspartate [cytosol] + H+ [cytosol] + phosphate [cytosol]
   Genes: 0000000.0.peg.1232 [g68] or 0000000.0.peg.1712 [g69] or (0000000.0.peg.36 [g70] and 0000000.0.peg.37 [g71] and 0000000.0.peg.38 [g72])

10. L-alanyl-L-glutamine transport via ABC system
   L-alanyl-L-glutamine [extracellular] + ATP [cytosol] + H2O [cytosol] → ADP [cytosol] + L-alanyl-L-glutamine [cytosol] + H+ [cytosol] + phosphate [cytosol]
   Genes: 0000000.0.peg.1232 [g68] or 0000000.0.peg.1712 [g69] or (0000000.0.peg.36 [g70] and 0000000.0.peg.37 [g71] and 0000000.0.peg.38 [g72])

11. L-alanyl-L-glutamate transport via ABC system
   L-alanyl-L-glutamate [extracellular] + ATP [cytosol] + H2O [cytosol] → ADP [cytosol] + L-alanyl-L-glutamate [cytosol] + H+ [cytosol] + phosphate [cytosol]
   Genes: 0000000.0.peg.1232 [g68] or 0000000.0.peg.1712 [g69] or (0000000.0.peg.36 [g70] and 0000000.0.peg.37 [g71] and 0000000.0.peg.38 [g72])

12. L-alanylglycine transport via ABC system
   L-alanylglycine [extracellular] + ATP [cytosol] + H2O [cytosol] → ADP [cytosol] + L-alanylglycine [cytosol] + H+ [cytosol] + phosphate [cytosol]
   Genes: 0000000.0.peg.1232 [g68] or 0000000.0.peg.1712 [g69] or (0000000.0.peg.36 [g70] and 0000000.0.peg.37 [g71] and 0000000.0.peg.38 [g72])

13. L-alanyl-L-histidine transport via ABC system
   L-alanyl-L-histidine [extracellular] + ATP [cytosol] + H2O [cytosol] → ADP [cytosol] + L-alanyl-L-histidine [cytosol] + H+ [cytosol] + phosphate [cytosol]
   Genes: 0000000.0.peg.1232 [g68] or 0000000.0.peg.1712 [g69] or (0000000.0.peg.36 [g70] and 0000000.0.peg.37 [g71] and 0000000.0.peg.38 [g72])

14. L-alanyl-L-leucine transport via ABC system
   L-alanyl-L-leucine [extracellular] + ATP [cytosol] + H2O [cytosol] → ADP [cytosol] + L-alanyl-L-leucine [cytosol] + H+ [cytosol] + phosphate [cytosol]
   Genes: 0000000.0.peg.1232 [g68] or 0000000.0.peg.1712 [g69] or (0000000.0.peg.36 [g70] and 0000000.0.peg.37 [g71] and 0000000.0.peg.38 [g72])

15. L-alanyl-L-threonine transport via ABC system
   L-alanyl-L-threonine [extracellular] + ATP [cytosol] + H2O [cytosol] → ADP [cytosol] + L-alanyl-L-threonine [cytosol] + H+ [cytosol] + phosphate [cytosol]
   Genes: 0000000.0.peg.1232 [g68] or 0000000.0.peg.1712 [g69] or (0000000.0.peg.36 [g70] and 0000000.0.peg.37 [g71] and 0000000.0.peg.38 [g72])

16. L-alanine reversible transport via proton symport
   L-alanine [extracellular] + H+ [extracellular] ⇌ L-alanine [cytosol] + H+ [cytosol]

17. Biotin transport via ABC system
   ATP [cytosol] + Biotin [extracellular] + H2O [cytosol] → ADP [cytosol] + Biotin [cytosol] + H+ [cytosol] + phosphate [cytosol]
   Genes: 0000000.0.peg.1435 [g109]

18. cadmium transport out via antiport, reversible
   Cadmium [cytosol] + H+ [extracellular] + potassium [extracellular] ⇌ Cadmium [extracellular] + H+ [cytosol] + potassium [cytosol]
   Genes: 0000000.0.peg.1202 [g113]

19. L-cysteinylglycine transport via ABC system
   ATP [cytosol] + L-cysteinylglycine [extracellular] + H2O [cytosol] → ADP [cytosol] + L-cysteinylglycine [cytosol] + H+ [cytosol] + phosphate [cytosol]
   Genes: 0000000.0.peg.1232 [g68] or 0000000.0.peg.1712 [g69] or (0000000.0.peg.36 [g70] and 0000000.0.peg.37 [g71] and 0000000.0.peg.38 [g72])

20. CO2 transporter via diffusion
   CO2 [extracellular] ⇌ CO2 [cytosol]

21. L-cysteine reversible transport via proton symport
   L-cysteine [extracellular] + H+ [extracellular] ⇌ L-cysteine [cytosol] + H+ [cytosol]

22. cytidine transport in via sodium symport
   Cytidine [extracellular] + Sodium [extracellular] → Cytidine [cytosol] + Sodium [cytosol]

23. deoxyadenosine transport in via proton symport reversible
   2-deoxyadenosine [extracellular] + H+ [extracellular] ⇌ 2-deoxyadenosine [cytosol] + H+ [cytosol]

24. Deoxyguanosine transport via proton symport reversible
   Deoxyguanosine [extracellular] + H+ [extracellular] ⇌ Deoxyguanosine [cytosol] + H+ [cytosol]

25. dpcoa[c] transporter
   Dephospho-CoA [extracellular] + 2 H+ [extracellular] ⇌ Dephospho-CoA [cytosol] + 2 H+ [cytosol]

26. ethanol reversible transport, EC 2.8.2.4
   ethanol [extracellular] ⇌ ethanol [cytosol]

27. Folate transport via ECF transporter
   ATP [cytosol] + Folate [extracellular] + H2O [cytosol] → ADP [cytosol] + Folate [cytosol] + H+ [cytosol] + phosphate [cytosol]

28. formate transport via diffusion
   Formate [extracellular] ⇌ Formate [cytosol]

29. D-fructose transport in via proton symport reversible
   D-Fructose [extracellular] + H+ [extracellular] ⇌ D-Fructose [cytosol] + H+ [cytosol]

30. Glycoaldehydye reversible transport
   glycolaldehyde [extracellular] ⇌ glycolaldehyde [cytosol]

31. L-glutamine reversible transport via proton symport
   L-glutamine [extracellular] + H+ [extracellular] ⇌ L-glutamine [cytosol] + H+ [cytosol]

32. Glycyl-L-asparagine transport via ABC system
   ATP [cytosol] + Glycyl-L-asparagine [extracellular] + H2O [cytosol] → ADP [cytosol] + Glycyl-L-asparagine [cytosol] + H+ [cytosol] + phosphate [cytosol]
   Genes: 0000000.0.peg.1232 [g68] or 0000000.0.peg.1712 [g69] or (0000000.0.peg.36 [g70] and 0000000.0.peg.37 [g71] and 0000000.0.peg.38 [g72])

33. Glycyl-L-aspartate transport via ABC system
   ATP [cytosol] + Glycyl-L-aspartate [extracellular] + H2O [cytosol] → ADP [cytosol] + Glycyl-L-aspartate [cytosol] + H+ [cytosol] + phosphate [cytosol]
   Genes: 0000000.0.peg.1232 [g68] or 0000000.0.peg.1712 [g69] or (0000000.0.peg.36 [g70] and 0000000.0.peg.37 [g71] and 0000000.0.peg.38 [g72])

34. glycerol transport via channel, EC 1.1.3.15
   Glycerol [cytosol] ⇌ Glycerol [extracellular]
   Genes: 0000000.0.peg.947 [g230]

35. Glycyl-L-glutamine transport via ABC system
   ATP [cytosol] + Glycyl-L-glutamine [extracellular] + H2O [cytosol] → ADP [cytosol] + Glycyl-L-glutamine [cytosol] + H+ [cytosol] + phosphate [cytosol]
   Genes: 0000000.0.peg.1232 [g68] or 0000000.0.peg.1712 [g69] or (0000000.0.peg.36 [g70] and 0000000.0.peg.37 [g71] and 0000000.0.peg.38 [g72])

36. Glycyl-L-glutamate transport via ABC system
   ATP [cytosol] + Glycyl-L-glutamate [extracellular] + H2O [cytosol] → ADP [cytosol] + Glycyl-L-glutamate [cytosol] + H+ [cytosol] + phosphate [cytosol]
   Genes: 0000000.0.peg.1232 [g68] or 0000000.0.peg.1712 [g69] or (0000000.0.peg.36 [g70] and 0000000.0.peg.37 [g71] and 0000000.0.peg.38 [g72])

37. transport of Glycylleucine by the apical PEPT1 amino acid transporters across the brush border cells of the enterocytes of the intestine and renal cells
   Glycylleucine [extracellular] + H+ [extracellular] → Glycylleucine [cytosol] + H+ [cytosol]
   Genes: 0000000.0.peg.1232 [g68] or 0000000.0.peg.1712 [g69] or (0000000.0.peg.36 [g70] and 0000000.0.peg.37 [g71] and 0000000.0.peg.38 [g72])

38. hydrolysis of Glycylleucine in the small intestine for cellular uptake, EC 3.4.11.2
   Glycylleucine + H2O ⇌ Glycine + L-leucine  (cytosol)
   Genes: 0000000.0.peg.1100 [g65] or 0000000.0.peg.1682 [g66] or 0000000.0.peg.628 [g67] or 0000000.0.peg.628 [g67]

39. hydrolysis of Prolylglycine in the small intestine for cellular uptake, EC 3.4.13.18
   Glycylproline + H2O ⇌ Glycine + L-proline  (cytosol)
   Genes: 0000000.0.peg.1100 [g65] or 0000000.0.peg.1682 [g66] or 0000000.0.peg.628 [g67] or 0000000.0.peg.628 [g67]

40. glycine reversible transport via proton symport
   Glycine [extracellular] + H+ [extracellular] ⇌ Glycine [cytosol] + H+ [cytosol]

41. L-proline reversible transport via proton symport
   H+ [extracellular] + L-proline [extracellular] ⇌ H+ [cytosol] + L-proline [cytosol]

42. Glycyl-L-methionine transport via ABC system
   ATP [cytosol] + Glycyl-L-methionine [extracellular] + H2O [cytosol] → ADP [cytosol] + Glycyl-L-methionine [cytosol] + H+ [cytosol] + phosphate [cytosol]
   Genes: 0000000.0.peg.1232 [g68] or 0000000.0.peg.1712 [g69] or (0000000.0.peg.36 [g70] and 0000000.0.peg.37 [g71] and 0000000.0.peg.38 [g72])

43. Glycyl-L-phenylalanine transport via ABC system
   ATP [cytosol] + Glycylphenylalanine [extracellular] + H2O [cytosol] → ADP [cytosol] + Glycylphenylalanine [cytosol] + H+ [cytosol] + phosphate [cytosol]
   Genes: 0000000.0.peg.1232 [g68] or 0000000.0.peg.1712 [g69] or (0000000.0.peg.36 [g70] and 0000000.0.peg.37 [g71] and 0000000.0.peg.38 [g72])

44. Glycyl-L-proline transport via ABC system
   ATP [cytosol] + Glycylproline [extracellular] + H2O [cytosol] → ADP [cytosol] + Glycylproline [cytosol] + H+ [cytosol] + phosphate [cytosol]
   Genes: 0000000.0.peg.1232 [g68] or 0000000.0.peg.1712 [g69] or (0000000.0.peg.36 [g70] and 0000000.0.peg.37 [g71] and 0000000.0.peg.38 [g72])

45. Guanine transport, EC 1.11.1.9
   Guanine [extracellular] ⇌ Guanine [cytosol]

46. H2O transport via diffusion
   H2O [extracellular] ⇌ H2O [cytosol]

47. Mercury (Hg+2) ABC transporter
   ATP [cytosol] + H2O [cytosol] + Hg2+ [cytosol] → ADP [cytosol] + H+ [cytosol] + Hg2+ [extracellular] + phosphate [cytosol]
   Genes: 0000000.0.peg.1392 [g112]

48. Hypoxanthine transport irreversible
   Hypoxanthine [extracellular] → Hypoxanthine [cytosol]
   Genes: 0000000.0.peg.1476 [g249]

49. Inosine transport (diffusion)
   Inosine [extracellular] ⇌ Inosine [cytosol]

50. L-lysine reversible transport via proton symport
   H+ [extracellular] + L-lysinium(1+) [extracellular] ⇌ H+ [cytosol] + L-lysinium(1+) [cytosol]

51. L-lactate reversible transport via proton symport
   H+ [extracellular] + (S)-lactate [extracellular] ⇌ H+ [cytosol] + (S)-lactate [cytosol]

52. L-methionyl-L-alanine transport via ABC system
   ATP [cytosol] + H2O [cytosol] + L-methionyl-L-alanine [extracellular] → ADP [cytosol] + H+ [cytosol] + L-methionyl-L-alanine [cytosol] + phosphate [cytosol]
   Genes: 0000000.0.peg.1232 [g68] or 0000000.0.peg.1712 [g69] or (0000000.0.peg.36 [g70] and 0000000.0.peg.37 [g71] and 0000000.0.peg.38 [g72])

53. Nicotinic acid transport by proton symport reversible
   H+ [cytosol] + Nicotinate [cytosol] ⇌ H+ [extracellular] + Nicotinate [extracellular]

54. sodium proton antiporter (H:NA is 1:1)
   H+ [extracellular] + Sodium [cytosol] ⇌ H+ [cytosol] + Sodium [extracellular]
   Genes: 0000000.0.peg.1719 [g298] or 0000000.0.peg.1719 [g298] or 0000000.0.peg.649 [g299]

55. NH4tb, EC 3.2.1.18
   Ammonium [extracellular] ⇌ Ammonium [cytosol]
   Genes: 0000000.0.peg.1383 [g300]

56. o2 transport (diffusion), EC 3.1.3.5
   O2 [extracellular] ⇌ O2 [cytosol]

57. fatty acid transport via diffusion
   octadecanoate (n-C18:0) [extracellular] ⇌ octadecanoate (n-C18:0) [cytosol]

58. Oxalate secretion by diffusion
   oxalate(2-) [cytosol] → oxalate(2-) [extracellular]

59. Lead (Pb+2) ABC transporter
   ATP [cytosol] + H2O [cytosol] + Lead [cytosol] → ADP [cytosol] + H+ [cytosol] + Lead [extracellular] + phosphate [cytosol]
   Genes: 0000000.0.peg.1392 [g112]

60. PIt6b, EC 3.2.1.18
   H+ [extracellular] + phosphate [extracellular] ⇌ H+ [cytosol] + phosphate [cytosol]
   Genes: 0000000.0.peg.212 [g337]

61. Pantothenate transport via ECF transporter
   ATP [cytosol] + H2O [cytosol] + (R)-Pantothenate [extracellular] → ADP [cytosol] + H+ [cytosol] + phosphate [cytosol] + (R)-Pantothenate [cytosol]

62. Diphosphate export via proton symport
   H+ [cytosol] + Diphosphate [cytosol] → H+ [extracellular] + Diphosphate [extracellular]
   Genes: 0000000.0.peg.212 [g337]

63. pyridoxamine transport via diffusion, EC 4.2.3.12
   Pyridoxamine [extracellular] ⇌ Pyridoxamine [cytosol]
   Genes: 398513.5.peg.640 [g176]

64. pyridoxine transport via diffusion, EC 3.4.2.1
   Pyridoxine [extracellular] ⇌ Pyridoxine [cytosol]
   Genes: 398513.5.peg.640 [g176]

65. Pyridoxal transport, EC 3.4.2.1
   Pyridoxal [extracellular] ⇌ Pyridoxal [cytosol]
   Genes: 398513.5.peg.640 [g176]

66. riboflavin transport in via proton symport reversible
   H+ [extracellular] + Riboflavin [extracellular] ⇌ H+ [cytosol] + Riboflavin [cytosol]
   Genes: 0000000.0.peg.103 [g367]

67. Siroheme transport via ABC system
   ATP [cytosol] + H2O [cytosol] + Siroheme [extracellular] → ADP [cytosol] + H+ [cytosol] + phosphate [cytosol] + Siroheme [cytosol]

68. stachyose transport via ABC system (import)
   ATP [cytosol] + H2O [cytosol] + Stachyose [extracellular] → ADP [cytosol] + H+ [cytosol] + phosphate [cytosol] + Stachyose [cytosol]

69. succinate transport via proton symport
   H+ [extracellular] + Succinate [extracellular] ⇌ H+ [cytosol] + Succinate [cytosol]

70. thymidine transport in via proton symport reversible
   H+ [extracellular] + Thymidine [extracellular] ⇌ H+ [cytosol] + Thymidine [cytosol]

71. Urea transport via facilitate diffusion, EC 2.7.4.14
   Urea [extracellular] ⇌ Urea [cytosol]

72. uridine transport in via proton symport reversible
   H+ [extracellular] + Uridine [extracellular] ⇌ H+ [cytosol] + Uridine [cytosol]

73. Major Facilitator(MFS) TCDB:2.A.1.14.6
   Chloride [extracellular] ⇌ Chloride [cytosol]
   Genes: 0000000.0.peg.655 [g537]